Arginine biosynthesis - Aggregatibacter actinomycetemcomitans NUM4039
KEGG pathway aacn00220
Organism: Aggregatibacter actinomycetemcomitans NUM4039 (Prokaryotes > Bacteria > other Gammaproteobacteria > Aggregatibacter)
Derived from the reference map by orthology, which does not show that the pathway is active here.
Class: Metabolism > Amino acid metabolism

Arginine biosynthesis, ornithine => arginine (module M00844, complete in this genome)
1) Carbamoyl phosphate + L-Ornithine => L-Citrulline. Carbamoyl phosphate + L-Ornithine <=> Orthophosphate + L-Citrulline (R01398, EC 2.1.3.3). Catalysed by ornithine carbamoyltransferase: arcB-1 (AANUM_0147).
2) L-Citrulline + L-Aspartate => N-(L-Arginino)succinate. ATP + L-Citrulline + L-Aspartate <=> AMP + Diphosphate + N-(L-Arginino)succinate (R01954, EC 6.3.4.5). Catalysed by argininosuccinate synthase: AANUM_1932.
3) N-(L-Arginino)succinate => L-Arginine + Fumarate. N-(L-Arginino)succinate <=> Fumarate + L-Arginine (R01086, EC 4.3.2.1). Catalysed by argininosuccinate lyase: AANUM_1119.

Further reactions
* Ammonia => L-Glutamine. ATP + L-Glutamate + Ammonia <=> ADP + Orthophosphate + L-Glutamine (R00253, EC 6.3.1.2). Catalysed by glutamine synthetase: AANUM_2309.
* Ammonia <=> Carbamoyl phosphate. ATP + Ammonia + HCO3- <=> ADP + Carbamoyl phosphate + H2O (R00150, EC 2.7.2.2). Catalysed by carbamate kinase: AANUM_0146.
* L-Glutamate <=> Ammonia. L-Glutamate + NADP+ + H2O <=> 2-Oxoglutarate + Ammonia + NADPH + H+ (R00248, EC 1.4.1.4). Catalysed by glutamate dehydrogenase (NADP+): AANUM_1118.
* 2-Oxoglutarate => L-Glutamate. L-Alanine + 2-Oxoglutarate <=> Pyruvate + L-Glutamate (R00258, EC 2.6.1.2). Catalysed by alanine-synthesizing transaminase: AANUM_0042.
* 2-Oxoglutarate => L-Glutamate. L-Aspartate + 2-Oxoglutarate <=> Oxaloacetate + L-Glutamate (R00355, EC 2.6.1.1). Catalysed by aspartate aminotransferase: AANUM_1741.

Modules complete in this genome
* Arginine biosynthesis, ornithine => arginine (M00844)
